Oxidative Phosphorylation in Escherichia coli O157:H7 str. TW14359 (genome 544404.4)
Subsystem of BiGGr 544404_4, a genome-scale metabolic model of Escherichia coli O157:H7 str. TW14359 (genome 544404.4). It holds 49 reactions and 96 genes.
The model file names no subsystems; reactions are grouped by the subsystem or pathway that their identifiers have in BiGG, VMH, KEGG or MetaCyc, so a group may be only a fragment of its pathway.

- sn-glycerol 3-phosphate(2-) + ubiquinone-8 => glycerone phosphate(2-) + ubiquinol-8 in the cytosol. glycerol-3-phosphate dehydrogenase (ubiquinone-8), encoded by (HGFPPMCE_03112 and HGFPPMCE_03111 and HGFPPMCE_03110) or HGFPPMCE_04378.
- gamma-butyrobetainyl-CoA(3-) + (R)-carnitine <=> (R)-carnitinyl-CoA(3-) + 4-(trimethylammonio)butanoate in the cytosol. gamma-butyrobetainyl-CoA: carnitine CoA transferase (EC 2.8.3.21), encoded by HGFPPMCE_00039.
- (R)-carnitine + (E)-4-(trimethylammonio)but-2-enoyl-CoA(3-) <=> (R)-carnitinyl-CoA(3-) + (E)-4-(trimethylammonio)but-2-enoate in the cytosol. crotonobetainyl-CoA: carnitine CoA transferase (EC 2.8.3.21), encoded by HGFPPMCE_00039.
- (R)-carnitinyl-CoA(3-) <=> (E)-4-(trimethylammonio)but-2-enoyl-CoA(3-) + H2O in the cytosol. Carnityl-CoA dehydratse (EC 4.2.1.149), encoded by HGFPPMCE_00037.
- (R)-carnitinyl-CoA(3-) <=> (S)-carnitinyl-CoA(3-) in the cytosol. carnitine-CoA racemase (EC 5.1.1), encoded by HGFPPMCE_00037.
- ATP(4-) + coenzyme A(4-) + (E)-4-(trimethylammonio)but-2-enoate => ADP(3-) + (E)-4-(trimethylammonio)but-2-enoyl-CoA(3-) + phosphate in the cytosol. Crotonobetaine-CoA Ligase, encoded by HGFPPMCE_00038.
- ADP(3-) [cytosol] + 4 hydron [periplasm] + phosphate [cytosol] <=> ATP(4-) [cytosol] + H2O [cytosol] + 3 hydron [cytosol]. ATP synthase (four protons for one ATP) (periplasm) (EC 3.6.3.14), encoded by (HGFPPMCE_04790 and HGFPPMCE_04782 and HGFPPMCE_04784 and HGFPPMCE_04786 and HGFPPMCE_04785 and HGFPPMCE_04783 and HGFPPMCE_04789 and HGFPPMCE_04787 and HGFPPMCE_04788) or (HGFPPMCE_04782 and HGFPPMCE_04784 and HGFPPMCE_04786 and HGFPPMCE_04785 and HGFPPMCE_04783 and HGFPPMCE_04789 and HGFPPMCE_04787 and HGFPPMCE_04788).
- ATP(4-) + diphosphate(3-) => ADP(3-) + triphosphate(4-) in the cytosol. polyphosphate kinase, encoded by HGFPPMCE_03450.
- ATP(4-) + phosphate => ADP(3-) + diphosphate(3-) in the cytosol. polyphosphate kinase, encoded by HGFPPMCE_03450.
- ATP(4-) + coenzyme A(4-) + (S)-carnitine => ADP(3-) + (S)-carnitinyl-CoA(3-) + phosphate in the cytosol. D-Carnitine-CoA Ligase, encoded by HGFPPMCE_00038.
- ATP(4-) + coenzyme A(4-) + (R)-carnitine => ADP(3-) + (R)-carnitinyl-CoA(3-) + phosphate in the cytosol. Carnitine-CoA Ligase, encoded by HGFPPMCE_00040.
- 2-demethylmenaquinone-8 + hydron + NADH(2-) => 2-demethylmenaquinol-8 + NAD(1-) in the cytosol. NADH dehydrogenase (demethylmenaquinone-8 & 0 protons), encoded by HGFPPMCE_01386 or HGFPPMCE_01163 or HGFPPMCE_00047 or HGFPPMCE_04762.
- 2-demethylmenaquinol-8 + hydron + trimethylamine N-oxide => 2-demethylmenaquinone-8 + H2O + trimethylammonium in the cytosol. Trimethylamine N-oxide reductase (demethylmenaquinol 8), encoded by HGFPPMCE_00991 and HGFPPMCE_00992 and HGFPPMCE_00990.
- 2-demethylmenaquinone-8 + sn-glycerol 3-phosphate(2-) => 2-demethylmenaquinol-8 + glycerone phosphate(2-) in the cytosol. glycerol-3-phosphate dehydrogenase (demethylmenaquinone-8) (EC 1.1.99.5), encoded by HGFPPMCE_03112 and HGFPPMCE_03111 and HGFPPMCE_03110.
- 2-demethylmenaquinol-8 + dimethyl sulfoxide => 2-demethylmenaquinone-8 + dimethyl sulfide + H2O in the cytosol. Dimethyl sulfoxide reductase (Demethylmenaquinol 8), encoded by HGFPPMCE_00991 and HGFPPMCE_00992 and HGFPPMCE_00990.
- 2-demethylmenaquinone-8 + hydron + NADPH(4-) => 2-demethylmenaquinol-8 + NADP(3-) in the cytosol. NADPH Quinone Reductase (2-Demethylmenaquinone-8), encoded by HGFPPMCE_04005.
- 2-demethylmenaquinol-8 [cytosol] + hydron [periplasm] + trimethylamine N-oxide [periplasm] => 2-demethylmenaquinone-8 [cytosol] + H2O [periplasm] + trimethylammonium [periplasm]. Trimethylamine N-oxide reductase (demethylmenaquinol 8) (periplasm), encoded by (HGFPPMCE_01155 and HGFPPMCE_01154) or (HGFPPMCE_02445 and HGFPPMCE_02446).
- 2-demethylmenaquinone-8 [cytosol] + dihydrogen [cytosol] + 2 hydron [cytosol] => 2-demethylmenaquinol-8 [cytosol] + 2 hydron [periplasm]. Hydrogenase (Demethylmenaquinone-8: 2 protons) (periplasm) (EC 1.18.99.1), encoded by (HGFPPMCE_01134 and HGFPPMCE_01135 and HGFPPMCE_01133) or (HGFPPMCE_03977 and HGFPPMCE_03980 and HGFPPMCE_03979 and HGFPPMCE_03978).
- 2-demethylmenaquinol-8 [cytosol] + dimethyl sulfoxide [periplasm] => 2-demethylmenaquinone-8 [cytosol] + dimethyl sulfide [periplasm] + H2O [periplasm]. Dimethyl sulfoxide reductase (Demethylmenaquinol 8) (periplasm), encoded by HGFPPMCE_02445 and HGFPPMCE_02446.
- 2-demethylmenaquinone-8 [cytosol] + 4 hydron [cytosol] + NADH(2-) [cytosol] => 2-demethylmenaquinol-8 [cytosol] + 3 hydron [periplasm] + NAD(1-) [cytosol]. NADH dehydrogenase (demethylmenaquinone-8 & 3 protons) (periplasm) (EC 1.6.5.3), encoded by HGFPPMCE_03147 and HGFPPMCE_03145 and HGFPPMCE_03152 and HGFPPMCE_03150 and HGFPPMCE_03146 and HGFPPMCE_03156 and HGFPPMCE_03144 and HGFPPMCE_03155 and HGFPPMCE_03151 and HGFPPMCE_03149 and HGFPPMCE_03154 and HGFPPMCE_03148 and HGFPPMCE_03153.
- 2 hydron [periplasm] + NADH(2-) [cytosol] + NADP(3-) [cytosol] => 2 hydron [cytosol] + NAD(1-) [cytosol] + NADPH(4-) [cytosol]. NAD(P) transhydrogenase (periplasm) (EC 1.6.1.1), encoded by HGFPPMCE_02164 and HGFPPMCE_02165.
- hydron + menaquinone-8 + NADH(2-) => menaquinol-8 + NAD(1-) in the cytosol. NADH dehydrogenase (menaquinone-8 & 0 protons), encoded by HGFPPMCE_01386 or HGFPPMCE_04762 or HGFPPMCE_00047 or HGFPPMCE_01163.
- dimethyl sulfoxide + menaquinol-8 => dimethyl sulfide + H2O + menaquinone-8 in the cytosol. Dimethyl sulfoxide reductase (Menaquinol 8), encoded by (HGFPPMCE_02151 and HGFPPMCE_02152 and HGFPPMCE_02150 and HGFPPMCE_02149) or (HGFPPMCE_00991 and HGFPPMCE_00992 and HGFPPMCE_00990 and HGFPPMCE_03471 and HGFPPMCE_03472) or (HGFPPMCE_03471 and HGFPPMCE_03472).
- sn-glycerol 3-phosphate(2-) + menaquinone-8 => glycerone phosphate(2-) + menaquinol-8 in the cytosol. glycerol-3-phosphate dehydrogenase (menaquinone-8), encoded by HGFPPMCE_03112 and HGFPPMCE_03111 and HGFPPMCE_03110.
- hydron + menaquinol-8 + trimethylamine N-oxide => H2O + menaquinone-8 + trimethylammonium in the cytosol. Trimethylamine N-oxide reductase (menaquinol 8), encoded by (HGFPPMCE_00991 and HGFPPMCE_00992 and HGFPPMCE_00990) or (HGFPPMCE_02151 and HGFPPMCE_02152 and HGFPPMCE_02150 and HGFPPMCE_02149).
- dihydrogen [cytosol] + 2 hydron [cytosol] + menaquinone-8 [cytosol] => 2 hydron [periplasm] + menaquinol-8 [cytosol]. Hydrogenase (menaquinone8: 2 protons) (periplasm), encoded by (HGFPPMCE_01134 and HGFPPMCE_01135 and HGFPPMCE_01133) or (HGFPPMCE_03977 and HGFPPMCE_03980 and HGFPPMCE_03979 and HGFPPMCE_03978).
- hydron [periplasm] + menaquinol-8 [cytosol] + trimethylamine N-oxide [periplasm] => H2O [periplasm] + menaquinone-8 [cytosol] + trimethylammonium [periplasm]. Trimethylamine N-oxide reductase (menaquinol 8) (periplasm), encoded by (HGFPPMCE_01155 and HGFPPMCE_01154) or (HGFPPMCE_02445 and HGFPPMCE_02446).
- (S)-lactate + menaquinone-8 => menaquinol-8 + pyruvate in the cytosol. L-Lactate dehydrogenase (menaquinone) (EC 1.1.2.3), encoded by (HGFPPMCE_00344 and HGFPPMCE_00346 and HGFPPMCE_00345) or HGFPPMCE_04602.
- dimethyl sulfoxide [periplasm] + menaquinol-8 [cytosol] => dimethyl sulfide [periplasm] + H2O [periplasm] + menaquinone-8 [cytosol]. Dimethyl sulfoxide reductase (Menaquinol 8) (periplasm), encoded by HGFPPMCE_02445 and HGFPPMCE_02446.
- hydron + menaquinone-8 + NADPH(4-) => menaquinol-8 + NADP(3-) in the cytosol. NADPH Quinone Reductase (Menaquinone-8), encoded by HGFPPMCE_04005.
- 2 hydron [cytosol] + menaquinol-8 [cytosol] + 0.5 dioxygen [cytosol] => H2O [cytosol] + 2 hydron [periplasm] + menaquinone-8 [cytosol]. cytochrome oxidase bd (menaquinol-8: 2 protons) (periplasm), encoded by HGFPPMCE_01139 and HGFPPMCE_01140.
- 4 hydron [cytosol] + menaquinone-8 [cytosol] + NADH(2-) [cytosol] => 3 hydron [periplasm] + menaquinol-8 [cytosol] + NAD(1-) [cytosol]. NADH dehydrogenase (menaquinone-8 & 3 protons) (periplasm) (EC 1.6.5.3), encoded by HGFPPMCE_03147 and HGFPPMCE_03145 and HGFPPMCE_03152 and HGFPPMCE_03150 and HGFPPMCE_03146 and HGFPPMCE_03156 and HGFPPMCE_03144 and HGFPPMCE_03155 and HGFPPMCE_03151 and HGFPPMCE_03149 and HGFPPMCE_03154 and HGFPPMCE_03148 and HGFPPMCE_03153.
- menaquinol-8 + 2 dioxygen => 2 hydron + menaquinone-8 + 2 superoxide in the cytosol. quinol monooxygenase (menaquinol 8), encoded by HGFPPMCE_04006.
- 5 hydron + 3 NADH(2-) + nitrite => 2 H2O + 3 NAD(1-) + ammonium in the cytosol. nitrite Reductase (NADH) (EC 1.7.1.15, 1.7.1.4), encoded by HGFPPMCE_04325 and HGFPPMCE_04324.
- NAD(1-) + NADPH(4-) => NADH(2-) + NADP(3-) in the cytosol. NAD transhydrogenase (EC 1.6.1.1, 1.6.1.2, 1.6.1.3), encoded by HGFPPMCE_05025.
- hydron + NADH(2-) + ubiquinone-8 => NAD(1-) + ubiquinol-8 in the cytosol. NADH dehydrogenase (ubiquinone-8 ), encoded by HGFPPMCE_01386 or HGFPPMCE_00047 or HGFPPMCE_04762 or HGFPPMCE_01163.
- 4 hydron [cytosol] + NADH(2-) [cytosol] + ubiquinone-8 [cytosol] => 3 hydron [periplasm] + NAD(1-) [cytosol] + ubiquinol-8 [cytosol]. NADH dehydrogenase (ubiquinone-8 & 3 protons) (periplasm) (EC 1.6.5.3), encoded by HGFPPMCE_03858.
- 2 hydron [cytosol] + 0.5 dioxygen [cytosol] + ubiquinol-8 [cytosol] => H2O [cytosol] + 2 hydron [periplasm] + ubiquinone-8 [cytosol]. cytochrome oxidase bd (ubiquinol-8: 2 protons) (periplasm), encoded by (HGFPPMCE_01139 and HGFPPMCE_01140) or (HGFPPMCE_00775 and HGFPPMCE_00774 and HGFPPMCE_00776).
- hydron + NADPH(4-) + ubiquinone-8 => NADP(3-) + ubiquinol-8 in the cytosol. NADPH Quinone Reductase (Ubiquinone-8), encoded by HGFPPMCE_04005.
- dihydrogen [cytosol] + 2 hydron [cytosol] + ubiquinone-8 [cytosol] => 2 hydron [periplasm] + ubiquinol-8 [cytosol]. hydrogenase (ubiquinone-8: 2 protons) (periplasm), encoded by (HGFPPMCE_01134 and HGFPPMCE_01135 and HGFPPMCE_01133) or (HGFPPMCE_03977 and HGFPPMCE_03980 and HGFPPMCE_03979 and HGFPPMCE_03978) or (HGFPPMCE_03677 and HGFPPMCE_03678 and HGFPPMCE_03679 and HGFPPMCE_03675 and HGFPPMCE_03676 and HGFPPMCE_03674).
- 4 hydron [cytosol] + 0.5 dioxygen [cytosol] + ubiquinol-8 [cytosol] => H2O [cytosol] + 4 hydron [periplasm] + ubiquinone-8 [cytosol]. cytochrome oxidase bo3 (ubiquinol-8: 4 protons) (periplasm), encoded by HGFPPMCE_00484 and HGFPPMCE_00483 and HGFPPMCE_00481 and HGFPPMCE_00482.
- formate [periplasm] + 2 hydron [cytosol] + ubiquinone-8 [cytosol] => CO2 [periplasm] + hydron [periplasm] + ubiquinol-8 [cytosol]. formate dehydrogenase (quinone-8) (periplasm), encoded by (HGFPPMCE_04948 and HGFPPMCE_04950 and HGFPPMCE_04947) or (HGFPPMCE_01940 and HGFPPMCE_01943 and HGFPPMCE_01942).
- formate [periplasm] + 2 hydron [cytosol] + menaquinone-8 [cytosol] => CO2 [periplasm] + hydron [periplasm] + menaquinol-8 [cytosol]. Formate Dehydrogenase (menaquinone-8) (periplasm), encoded by (HGFPPMCE_01940 and HGFPPMCE_01943 and HGFPPMCE_01942) or (HGFPPMCE_04948 and HGFPPMCE_04950 and HGFPPMCE_04947).
- H2O + pyruvate + ubiquinone-8 => acetate + CO2 + ubiquinol-8 in the cytosol. pyruvate oxidase, encoded by HGFPPMCE_00967.
- D-glucopyranose [periplasm] + H2O [periplasm] + ubiquinone-8 [cytosol] => D-gluconate [periplasm] + hydron [periplasm] + ubiquinol-8 [cytosol]. Glucose dehydrogenase (ubiquinone-8 as acceptor) (periplasm), encoded by HGFPPMCE_00123 or HGFPPMCE_00928.
- (S)-lactate + ubiquinone-8 => pyruvate + ubiquinol-8 in the cytosol. L-Lactate dehydrogenase (ubiquinone) (EC 1.1.2.3), encoded by (HGFPPMCE_00346 and HGFPPMCE_00344 and HGFPPMCE_00345) or HGFPPMCE_04602.
- (R)-lactate + ubiquinone-8 => pyruvate + ubiquinol-8 in the cytosol. D-lactate dehydrogenase, encoded by HGFPPMCE_03000.
- 2 dioxygen + ubiquinol-8 => 2 hydron + 2 superoxide + ubiquinone-8 in the cytosol. quinol monooxygenase (Ubiquinol-8), encoded by HGFPPMCE_04006.
- ubiquinone-8 + succinate(2-) => fumarate(2-) + ubiquinol-8 in the cytosol. succinate dehydrogenase (irreversible), encoded by HGFPPMCE_00754 and HGFPPMCE_00755 and HGFPPMCE_00756 and HGFPPMCE_00757.

Genes: HGFPPMCE_03112, HGFPPMCE_03111, HGFPPMCE_03110, HGFPPMCE_04378, HGFPPMCE_00967, HGFPPMCE_01386, HGFPPMCE_01163, HGFPPMCE_00047, HGFPPMCE_04762, HGFPPMCE_02151, HGFPPMCE_02152, HGFPPMCE_02150, HGFPPMCE_02149, HGFPPMCE_00991, HGFPPMCE_00992, HGFPPMCE_00990, HGFPPMCE_03471, HGFPPMCE_03472, HGFPPMCE_00039, HGFPPMCE_00037, HGFPPMCE_05025, HGFPPMCE_04325, HGFPPMCE_04324, HGFPPMCE_02164, HGFPPMCE_02165, HGFPPMCE_01155, HGFPPMCE_01154, HGFPPMCE_02445, HGFPPMCE_02446, HGFPPMCE_04790, HGFPPMCE_04782, HGFPPMCE_04784, HGFPPMCE_04786, HGFPPMCE_04785, HGFPPMCE_04783, HGFPPMCE_04789, HGFPPMCE_04787, HGFPPMCE_04788, HGFPPMCE_00123, HGFPPMCE_00928, HGFPPMCE_01134, HGFPPMCE_01135, HGFPPMCE_01133, HGFPPMCE_03977, HGFPPMCE_03980, HGFPPMCE_03979, HGFPPMCE_03978, HGFPPMCE_01139, HGFPPMCE_01140, HGFPPMCE_00775, HGFPPMCE_00774, HGFPPMCE_00776, HGFPPMCE_00344, HGFPPMCE_00346, HGFPPMCE_00345, HGFPPMCE_04602, HGFPPMCE_04005, HGFPPMCE_03450, HGFPPMCE_03000, HGFPPMCE_04006, HGFPPMCE_03677, HGFPPMCE_03678, HGFPPMCE_03679, HGFPPMCE_03675, HGFPPMCE_03676, HGFPPMCE_03674, HGFPPMCE_00484, HGFPPMCE_00483, HGFPPMCE_00481, HGFPPMCE_00482, HGFPPMCE_00754, HGFPPMCE_00755, HGFPPMCE_00756, HGFPPMCE_00757, HGFPPMCE_03858, HGFPPMCE_03147, HGFPPMCE_03145, HGFPPMCE_03152, HGFPPMCE_03150, HGFPPMCE_03146, HGFPPMCE_03156, HGFPPMCE_03144, HGFPPMCE_03155, HGFPPMCE_03151, HGFPPMCE_03149, HGFPPMCE_03154, HGFPPMCE_03148, HGFPPMCE_03153, HGFPPMCE_00038, HGFPPMCE_00040, HGFPPMCE_04948, HGFPPMCE_04950, HGFPPMCE_04947, HGFPPMCE_01940, HGFPPMCE_01943, HGFPPMCE_01942